Lipopolysaccharide biosynthesis in Butyrivibrio sp. CAG:318
Subsystem of 1262761.0 (lanl/friendlyNets), a genome-scale metabolic model of Butyrivibrio sp. CAG:318. It holds 7 reactions and 7 genes.
The model file names no subsystems; reactions are grouped by the subsystem or pathway that their identifiers have in BiGG, VMH, KEGG or MetaCyc, so a group may be only a fragment of its pathway.

1. D-glycero-beta-D-manno-heptose-7-phosphate aldose-ketose-isomerase (rxn03917_c0), EC 5.3.1.28
   Sedoheptulose7-phosphate <-> D-Glycero-D-manno-heptose7-phosphate  (cytosol)
   Genes: CDC36479.1

2. ATP:D-glycero-beta-D-manno-heptose 7-phosphate 1-phosphotransferase (rxn03918_c0), EC 2.7.1.167
   D-Glycero-D-manno-heptose7-phosphate + ATP -> D-Glycero-D-manno-heptose1-7-bisphosphate + ADP + H+  (cytosol)
   Genes: CDC36483.1 or CDC36483.1

3. D-glycero-beta-D-manno-heptose 1,7-bisphosphate 7-phosphohydrolase (rxn03919_c0), EC 3.1.3.82
   H2O + D-Glycero-D-manno-heptose1-7-bisphosphate -> D-Glycero-D-manno-heptose1-phosphate + Phosphate  (cytosol)
   Genes: CDC36480.1

4. ATP:D-glycero-beta-D-manno-heptose 1-phosphate adenylyltransferase (rxn03916_c0), EC 2.7.7.70
   ATP + D-Glycero-D-manno-heptose1-phosphate -> ADP-D-glycero-D-manno-heptose + PPi  (cytosol)
   Genes: CDC36483.1 or CDC36483.1

5. ADP-D-glycero-D-manno-heptose 6-epimerase (rxn03511_c0), EC 5.1.3.20
   ADP-D-glycero-D-manno-heptose <-> ADP-L-glycero-D-manno-heptose  (cytosol)
   Genes: CDC36481.1

6. (R)-3-Hydroxytetradecanoly-[acyl-carrier-protein]:UDP-N-acetyl-glucosamine 3-O-(3-hydroxytetradecanoyl)transferase (rxn06729_c0), EC 2.3.1.129
   UDP-N-acetylglucosamine + H+ + HMA -> UDP-3-O-(beta-hydroxymyristoyl)-N-acetylglucosamine + ACP  (cytosol)
   Genes: CDC39745.1 or CDC39752.1 or CDC39653.1

7. D-glycero-alpha-D-manno-heptose 7-phosphate aldose-ketose-isomerase (rxn16611_c0), EC 5.3.1.28
   Sedoheptulose7-phosphate <-> (5R)-5-[(1R)-1-hydroxy-2-(phosphonatooxy)ethyl]-alpha-D-lyxopyranose  (cytosol)
   Genes: CDC36479.1